One subsystem of 109790.33 (emmamglass/ProbioticsAndWomensHealth), a genome-scale metabolic model of Lactobacillus jensenii: 8 reactions and 9 genes.
The model file names no subsystems; reactions are grouped by the subsystem or pathway that their identifiers have in BiGG, VMH, KEGG or MetaCyc, so a group may be only a fragment of its pathway.
Identifiers like bbt:BBta_4123 are KEGG genes, often of other species, which seem to stand in for this genome's matching genes.

1. L-Arogenate hydro-lyase (decarboxylating), EC 4.2.1.51, 4.2.1.91
   Pretyrosine + H+ => L-Phenylalanine + H2O + CO2  (cytosol)
   Genes: bbt:BBta_4123 or rhz:RHPLAN_60260 or ful:C4N20_13790 or sbz:A464_2147

2. Shikimate 5-Dehydrogenase, EC 1.1.1.25, 1.1.1.282
   Shikimate + NADP <=> 3-Dehydroshikimate + NADPH + H+  (cytosol)
   Genes: lje:BUE77_07885

3. 3-DEHYDROQUINATE-DEHYDRATASE-RXN, EC 4.2.1.10
   5-Dehydroquinate <=> H2O + 3-Dehydroshikimate  (cytosol)
   Genes: lje:BUE77_07875

4. L-arogenate:2-oxoglutarate aminotransferase, EC 2.6.1.57, 2.6.1.78
   Oxaloacetate + Pretyrosine <=> L-Aspartate + Prephenate  (cytosol)
   Genes: mdv:C5Q96_00430

5. Prephenate Dehydratase, EC 4.2.1.51, 4.2.1.91
   Prephenate + H+ => Phenylpyruvate + H2O + CO2  (cytosol)
   Genes: bbt:BBta_4123 or rhz:RHPLAN_60260 or ful:C4N20_13790 or sbz:A464_2147

6. ANS, EC 4.1.3.27
   Chorismate + L-Glutamine => Pyruvate + L-Glutamate + H+ + Anthranilate  (cytosol)
   Genes: bba:Bd0234

7. ANPRT, EC 2.4.2.18
   Anthranilate + PRPP => N-5-phosphoribosyl-anthranilate + PPi + H+  (cytosol)
   Genes: daa:AKL17_1428

8. Chorismate Pyruvate-Lyase (Amino-Accepting; Anthranilate-Forming), EC 4.1.3.27
   NH3 + Chorismate => H2O + Pyruvate + H+ + Anthranilate  (cytosol)
   Genes: bba:Bd0234

Subsystem: Phenylalanine, tyrosine and tryptophan biosynthesis